Cardiolipin Biosynthesis CL(10:0/14:0/i-15:0/i-22:0) (SMP0599565)

Organism: Rattus norvegicus
Category: Metabolite Pathway / Metabolic
Propagated by homology from SMP0177704

Summary:
Cardiolipin (CL) is an important component of the inner mitochondrial membrane where it constitutes about 20% of the total lipid composition. It is essential for the optimal function of numerous enzymes that are involved in mitochondrial energy metabolism (Wikipedia). Cardiolipin biosynthesis occurs mainly in the mitochondria, but there also exists an alternative synthesis route for CDP-diacylglycerol that takes place in the endoplasmic reticulum. This second route may supplement this pathway. All membrane-localized enzymes are coloured dark green in the image. First, dihydroxyacetone phosphate (or glycerone phosphate) from glycolysis is used by the cytosolic enzyme glycerol-3-phosphate dehydrogenase [NAD(+)] to synthesize sn-glycerol 3-phosphate. Second, the mitochondrial outer membrane enzyme glycerol-3-phosphate acyltransferase esterifies an acyl-group to the sn-1 position of sn-glycerol 3-phosphate to form 1-acyl-sn-glycerol 3-phosphate (lysophosphatidic acid or LPA). Third, the enzyme 1-acyl-sn-glycerol-3-phosphate acyltransferase converts LPA into phosphatidic acid (PA or 1,2-diacyl-sn-glycerol 3-phosphate) by esterifying an acyl-group to the sn-2 position of the glycerol backbone. PA is then transferred to the inner mitochondrial membrane to continue cardiolipin synthesis. Fourth, magnesium-dependent phosphatidate cytidylyltransferase catalyzes the conversion of PA into CDP-diacylglycerol. Fifth, CDP-diacylglycerol--glycerol-3-phosphate 3-phosphatidyltransferase synthesizes phosphatidylglycerophosphate (PGP). Sixth, phosphatidylglycerophosphatase and protein-tyrosine phosphatase dephosphorylates PGP to form phosphatidylglycerol (PG). Last, cardiolipin synthase catalyzes the synthesis of cardiolipin by transferring a phosphatidyl group from a second CDP-diacylglycerol to PG. It requires a divalent metal cation cofactor.

References:
PMID 15057822, PMID 22673903, PMID 15489334, PMID 15632090